A KEGG organism pathway
Organism: Erigeron canadensis (horseweed) (Eukaryotes > Plants > Eudicots > Daisy family)
The steps and any description are KEGG's general ones. This genome's genes are matched to them by orthology.

Reaction sequence 1
1. CO2 + D-Ribulose 1,5-bisphosphate => 3-Phospho-D-glycerate. D-Ribulose 1,5-bisphosphate + CO2 + H2O <=> 2 3-Phospho-D-glycerate (R00024, EC 4.1.1.39). Catalysed by ribulose-bisphosphate carboxylase large chain: 122584317, 122584364, rbcL (54108549); ribulose-bisphosphate carboxylase small chain: 122588819, 122595071, 122604550, 122605012.
2. 3-Phospho-D-glycerate <=> 3-Phospho-D-glyceroyl phosphate. ATP + 3-Phospho-D-glycerate <=> ADP + 3-Phospho-D-glyceroyl phosphate (R01512, EC 2.7.2.3). Catalysed by phosphoglycerate kinase: 122592818, 122602333, 122603808.
3. 3-Phospho-D-glyceroyl phosphate <=> D-Glyceraldehyde 3-phosphate. D-Glyceraldehyde 3-phosphate + Orthophosphate + NAD+ <=> 3-Phospho-D-glyceroyl phosphate + NADH + H+ (R01061, EC 1.2.1.12). Catalysed by glyceraldehyde 3-phosphate dehydrogenase (phosphorylating): 122588717, 122592467, 122592468, 122594892, 122609852, 122609956, 122610008. Alternatively: D-Glyceraldehyde 3-phosphate + Orthophosphate + NADP+ <=> 3-Phospho-D-glyceroyl phosphate + NADPH + H+ (R01063, EC 1.2.1.13). Catalysed by glyceraldehyde-3-phosphate dehydrogenase (NADP+) (phosphorylating): 122590218, 122596564.
4. D-Glyceraldehyde 3-phosphate <=> Glycerone phosphate (R01015, EC 5.3.1.1). Catalysed by triosephosphate isomerase (TIM): 122585442, 122603297, 122608247.
5. D-Glyceraldehyde 3-phosphate + Glycerone phosphate <=> D-Fructose 1,6-bisphosphate. D-Fructose 1,6-bisphosphate <=> Glycerone phosphate + D-Glyceraldehyde 3-phosphate (R01068, EC 4.1.2.13). Catalysed by fructose-bisphosphate aldolase, class I: 122578126, 122581093, 122591044, 122595520, 122603798, 122604060.
6. D-Fructose 1,6-bisphosphate => D-Fructose 6-phosphate. D-Fructose 1,6-bisphosphate + H2O <=> D-Fructose 6-phosphate + Orthophosphate (R00762, EC 3.1.3.11). Catalysed by fructose-1,6-bisphosphatase I: 122582064, 122590946, 122600864, 122611349.
7. D-Fructose 6-phosphate + D-Glyceraldehyde 3-phosphate <=> D-Erythrose 4-phosphate + D-Xylulose 5-phosphate (R01067, EC 2.2.1.1). Catalysed by transketolase: 122579941, 122593721.
8. D-Erythrose 4-phosphate + Glycerone phosphate => Sedoheptulose 1,7-bisphosphate. Sedoheptulose 1,7-bisphosphate <=> Glycerone phosphate + D-Erythrose 4-phosphate (R01829, EC 4.1.2.13). Catalysed by fructose-bisphosphate aldolase, class I: 122578126, 122581093, 122591044, 122595520, 122603798, 122604060.
9. From the product of step 7: D-Erythrose 4-phosphate + D-Fructose 6-phosphate <=> Sedoheptulose 7-phosphate + D-Glyceraldehyde 3-phosphate. Sedoheptulose 7-phosphate + D-Glyceraldehyde 3-phosphate <=> D-Erythrose 4-phosphate + D-Fructose 6-phosphate (R08575, EC 2.2.1.2). Catalysed by transaldolase: 122599363, 122609962.
10. From the product of step 8: Sedoheptulose 1,7-bisphosphate => Sedoheptulose 7-phosphate. Sedoheptulose 1,7-bisphosphate + H2O <=> Sedoheptulose 7-phosphate + Orthophosphate (R01845, EC 3.1.3.37). Catalysed by sedoheptulose-bisphosphatase: 122603114.
11. Sedoheptulose 7-phosphate + D-Glyceraldehyde 3-phosphate <=> D-Ribose 5-phosphate + D-Xylulose 5-phosphate (R01641, EC 2.2.1.1). Catalysed by transketolase: 122579941, 122593721.
12. D-Ribose 5-phosphate <=> D-Ribulose 5-phosphate (R01056, EC 5.3.1.6). Catalysed by ribose 5-phosphate isomerase A: 122585378, 122586676, 122599862, 122608351.
13. From the product of step 11: D-Xylulose 5-phosphate <=> D-Ribulose 5-phosphate. D-Ribulose 5-phosphate <=> D-Xylulose 5-phosphate (R01529, EC 5.1.3.1). Catalysed by ribulose-phosphate 3-epimerase: 122578416, 122587111, 122607248.
14. D-Ribulose 5-phosphate => D-Ribulose 1,5-bisphosphate. ATP + D-Ribulose 5-phosphate <=> ADP + D-Ribulose 1,5-bisphosphate (R01523, EC 2.7.1.19). Catalysed by phosphoribulokinase: 122598171, 122599284.

Reaction sequence 2
1. D-Ribulose 1,5-bisphosphate => 2-Phosphoglycolate + 3-Phospho-D-glycerate. D-Ribulose 1,5-bisphosphate + Oxygen <=> 3-Phospho-D-glycerate + 2-Phosphoglycolate (R03140, EC 4.1.1.39). Catalysed by ribulose-bisphosphate carboxylase large chain: 122584317, 122584364, rbcL; ribulose-bisphosphate carboxylase small chain: 122588819, 122595071, 122604550, 122605012.
2. 2-Phosphoglycolate => Glycolate. 2-Phosphoglycolate + H2O <=> Glycolate + Orthophosphate (R01334, EC 3.1.3.18). Catalysed by phosphoglycolate phosphatase: 122582063, 122587189.
3. Glycolate + Oxygen <=> Glyoxylate + Hydrogen peroxide (R00475, EC 1.1.3.15). Catalysed by (S)-2-hydroxy-acid oxidase: 122591230, 122595423, 122595424, 122595535, 122596600, 122602185.
4. Hydrogen peroxide => Oxygen. 2 Hydrogen peroxide <=> Oxygen + 2 H2O (R00009, EC 1.11.1.6). Catalysed by catalase: 122607110, 122607131.
5. From the product of step 3: Glyoxylate + L-Glutamate => 2-Oxoglutarate + Glycine. Glycine + 2-Oxoglutarate <=> Glyoxylate + L-Glutamate (R00372, EC 2.6.1.4, 2.6.1.44). Catalysed by alanine-glyoxylate transaminase / (R)-3-amino-2-methylpropionate-pyruvate transaminase: 122592627, 122593836, 122603434, 122606897; alanine-glyoxylate transaminase / serine-glyoxylate transaminase / serine-pyruvate transaminase: 122598977; glutamate--glyoxylate aminotransferase: 122595142, 122598267.
* Alternative to step 5: Glyoxylate => Glycine. L-Alanine + Glyoxylate <=> Pyruvate + Glycine (R00369, EC 2.6.1.44). Catalysed by alanine-glyoxylate transaminase / (R)-3-amino-2-methylpropionate-pyruvate transaminase: 122592627, 122593836, 122603434, 122606897; alanine-glyoxylate transaminase / serine-glyoxylate transaminase / serine-pyruvate transaminase: 122598977; glutamate--glyoxylate aminotransferase: 122595142, 122598267.
6. Glycine => L-Serine. 5,10-Methylenetetrahydrofolate + Glycine + H2O <=> Tetrahydrofolate + L-Serine (R00945, EC 2.1.2.1). Catalysed by glycine hydroxymethyltransferase: 122578199, 122586530, 122591317, 122603112, 122603245, 122611255.
7. L-Serine + Glyoxylate <=> Hydroxypyruvate + Glycine (R00588, EC 2.6.1.45). Catalysed by alanine-glyoxylate transaminase / serine-glyoxylate transaminase / serine-pyruvate transaminase: 122598977.
8. Hydroxypyruvate => D-Glycerate. D-Glycerate + NAD+ <=> Hydroxypyruvate + NADH + H+ (R01388, EC 1.1.1.29, 1.1.1.81). Catalysed by glycerate dehydrogenase: 122611170; glyoxylate/hydroxypyruvate reductase: 122578514, 122593091, 122594342. Alternatively: D-Glycerate + NADP+ <=> Hydroxypyruvate + NADPH + H+ (R01392, EC 1.1.1.79, 1.1.1.81). Catalysed by glyoxylate/hydroxypyruvate reductase: 122578514, 122593091, 122594342; glyoxylate/succinic semialdehyde reductase: 122581340, 122581341, 122595760.
9. D-Glycerate => 3-Phospho-D-glycerate. ATP + D-Glycerate <=> ADP + 3-Phospho-D-glycerate (R01514, EC 2.7.1.31). Catalysed by D-glycerate 3-kinase: 122606715.
10. From the product of step 7: Glycine => Ammonia. Glycine + Tetrahydrofolate + NAD+ <=> 5,10-Methylenetetrahydrofolate + Ammonia + CO2 + NADH + H+ (R01221, EC 1.4.1.27). Catalysed by glycine cleavage system P protein (glycine dehydrogenase): 122578450, 122599260; dihydrolipoyl dehydrogenase: 122578403, 122595555, 122602394, 122610755; glycine cleavage system T protein (aminomethyltransferase): 122592932; glycine cleavage system H protein: 122604964, 122611206.

Reaction sequence 3
1. beta-D-Glucose 6-phosphate => D-Glucono-1,5-lactone 6-phosphate. beta-D-Glucose 6-phosphate + NADP+ <=> D-Glucono-1,5-lactone 6-phosphate + NADPH + H+ (R02736, EC 1.1.1.363, 1.1.1.49). Catalysed by glucose-6-phosphate 1-dehydrogenase: 122586561, 122588463, 122592288, 122609884. Alternatively: beta-D-Glucose 6-phosphate + NAD+ <=> D-Glucono-1,5-lactone 6-phosphate + NADH + H+ (R10907, EC 1.1.1.363). Catalysed by glucose-6-phosphate 1-dehydrogenase: 122586561, 122588463, 122592288, 122609884.
2. D-Glucono-1,5-lactone 6-phosphate => 6-Phospho-D-gluconate. D-Glucono-1,5-lactone 6-phosphate + H2O <=> 6-Phospho-D-gluconate (R02035, EC 3.1.1.31). Catalysed by 6-phosphogluconolactonase: 122581609, 122595867, 122600081, 122602924.
3. 6-Phospho-D-gluconate => D-Ribulose 5-phosphate. 6-Phospho-D-gluconate + NADP+ <=> D-Ribulose 5-phosphate + CO2 + NADPH + H+ (R01528, EC 1.1.1.44). Catalysed by 6-phosphogluconate dehydrogenase: 122603122, 122610522. Alternatively: 6-Phospho-D-gluconate + NAD+ <=> D-Ribulose 5-phosphate + CO2 + NADH + H+ (R10221, EC 1.1.1.343). Catalysed by 6-phosphogluconate dehydrogenase: 122603122, 122610522.
4. D-Ribulose 5-phosphate <=> D-Xylulose 5-phosphate. Reaction R01529 (122578416, 122587111, 122607248), as in step 13 of reaction sequence 1.
5. From the product of step 3: D-Ribulose 5-phosphate <=> D-Ribose 5-phosphate. Reaction R01056 (122585378, 122586676, 122599862, 122608351), as in step 12 of reaction sequence 1.
6. D-Ribose 5-phosphate + D-Xylulose 5-phosphate <=> Sedoheptulose 7-phosphate + D-Glyceraldehyde 3-phosphate. Reaction R01641 (122579941, 122593721), as in step 11 of reaction sequence 1.
7. Sedoheptulose 7-phosphate + D-Glyceraldehyde 3-phosphate <=> D-Erythrose 4-phosphate + D-Fructose 6-phosphate. Reaction R08575 (122599363, 122609962), as in step 9 of reaction sequence 1.
8. D-Erythrose 4-phosphate + D-Xylulose 5-phosphate <=> D-Fructose 6-phosphate + D-Glyceraldehyde 3-phosphate. Reaction R01067 (122579941, 122593721), as in step 7 of reaction sequence 1.
9. D-Fructose 6-phosphate <=> alpha-D-Glucose 6-phosphate. alpha-D-Glucose 6-phosphate <=> D-Fructose 6-phosphate (R13199, EC 5.3.1.9). Catalysed by glucose-6-phosphate isomerase: 122586708, 122586990.
10. alpha-D-Glucose 6-phosphate <=> beta-D-Glucose 6-phosphate (R02739, EC 5.3.1.9). Catalysed by glucose-6-phosphate isomerase: 122586708, 122586990.

Reaction sequence 4
1. alpha-D-Glucose => alpha-D-Glucose 6-phosphate. ATP + alpha-D-Glucose <=> ADP + alpha-D-Glucose 6-phosphate (R01786, EC 2.7.1.1). Catalysed by hexokinase: 122580277, 122585352, 122595225, 122603147, 122607302.
2. alpha-D-Glucose 6-phosphate <=> D-Fructose 6-phosphate. Reaction R13199 (122586708, 122586990), as in step 9 of reaction sequence 3.
3. D-Fructose 6-phosphate => D-Fructose 1,6-bisphosphate. ATP + D-Fructose 6-phosphate <=> ADP + D-Fructose 1,6-bisphosphate (R00756, EC 2.7.1.11). Catalysed by 6-phosphofructokinase 1: 122578095, 122582091, 122591128, 122593887, 122598234, 122599658, 122609990.
4. D-Fructose 1,6-bisphosphate <=> Glycerone phosphate + D-Glyceraldehyde 3-phosphate. Reaction R01068 (122578126, 122581093, 122591044, 122595520, 122603798, 122604060), as in step 5 of reaction sequence 1.
5. Glycerone phosphate <=> D-Glyceraldehyde 3-phosphate. Reaction R01015 (122585442, 122603297, 122608247), as in step 4 of reaction sequence 1.
6. D-Glyceraldehyde 3-phosphate <=> 3-Phospho-D-glyceroyl phosphate. Reaction R01061 (122588717, 122592467, 122592468, 122594892, 122609852, 122609956, 122610008), as in step 3 of reaction sequence 1. Alternatively: Reaction R01063 (122590218, 122596564), as in step 3 of reaction sequence 1.
7. 3-Phospho-D-glyceroyl phosphate <=> 3-Phospho-D-glycerate. Reaction R01512 (122592818, 122602333, 122603808), as in step 2 of reaction sequence 1.
8. 3-Phospho-D-glycerate <=> 2-Phospho-D-glycerate. 2-Phospho-D-glycerate <=> 3-Phospho-D-glycerate (R01518, EC 5.4.2.11, 5.4.2.12). Catalysed by 2,3-bisphosphoglycerate-dependent phosphoglycerate mutase: 122579300, 122589413, 122590150, 122607868; 2,3-bisphosphoglycerate-independent phosphoglycerate mutase: 122581935, 122606875; 2,3-bisphosphoglycerate-dependent phosphoglycerate mutase: 122588738.
9. 2-Phospho-D-glycerate <=> Phosphoenolpyruvate. 2-Phospho-D-glycerate <=> Phosphoenolpyruvate + H2O (R00658, EC 4.2.1.11). Catalysed by enolase 1/2/3: 122582251, 122586857, 122602735, 122605224, 122611176.
10. Phosphoenolpyruvate => Pyruvate. ATP + Pyruvate <=> ADP + Phosphoenolpyruvate (R00200, EC 2.7.1.40). Catalysed by pyruvate kinase: 122581244, 122581301, 122581723, 122585586, 122585622, 122588434, 122593531, 122594269, 122597838, 122600733, 122602608, 122603218, 122604238, 122605463, 122609671, 122611290.

Reaction sequence 5
1. Acetyl-CoA + Oxaloacetate <=> Citrate. Citrate + CoA <=> Acetyl-CoA + H2O + Oxaloacetate (R00351, EC 2.3.3.1). Catalysed by citrate synthase: 122581292, 122595109, 122609270.
2. Citrate => Isocitrate. Citrate <=> cis-Aconitate + H2O (R01325, EC 4.2.1.3). Catalysed by aconitate hydratase: 122592625, 122599081, 122602001. Then: Isocitrate <=> cis-Aconitate + H2O (R01900, EC 4.2.1.3). Catalysed by aconitate hydratase: 122592625, 122599081, 122602001. Alternatively: Citrate <=> Isocitrate (R01324, EC 4.2.1.3). Catalysed by aconitate hydratase: 122592625, 122599081, 122602001.
3. Isocitrate => 2-Oxoglutarate. Isocitrate + NADP+ <=> Oxalosuccinate + NADPH + H+ (R01899, EC 1.1.1.42). Catalysed by isocitrate dehydrogenase: 122590316, 122602738. Then: Oxalosuccinate <=> 2-Oxoglutarate + CO2 (R00268, EC 1.1.1.42). Catalysed by isocitrate dehydrogenase: 122590316, 122602738. Alternatively: Isocitrate + NADP+ <=> 2-Oxoglutarate + CO2 + NADPH + H+ (R00267, EC 1.1.1.42). Catalysed by isocitrate dehydrogenase: 122590316, 122602738. Alternatively: Isocitrate + NAD+ <=> 2-Oxoglutarate + CO2 + NADH + H+ (R00709, EC 1.1.1.41). Catalysed by isocitrate dehydrogenase (NAD+): 122581052, 122583092, 122602775.
4. 2-Oxoglutarate + Enzyme N6-(lipoyl)lysine => [Dihydrolipoyllysine-residue succinyltransferase] S-succinyldihydrolipoyllysine. 2-Oxoglutarate + Thiamin diphosphate <=> 3-Carboxy-1-hydroxypropyl-ThPP + CO2 (R00621, EC 1.2.4.2). Catalysed by 2-oxoglutarate dehydrogenase E1 component: 122590593, 122598650, 122600912. Then: 3-Carboxy-1-hydroxypropyl-ThPP + Enzyme N6-(lipoyl)lysine <=> [Dihydrolipoyllysine-residue succinyltransferase] S-succinyldihydrolipoyllysine + Thiamin diphosphate (R03316, EC 1.2.4.2). Catalysed by 2-oxoglutarate dehydrogenase E1 component: 122590593, 122598650, 122600912. Alternatively: 2-Oxoglutarate + Enzyme N6-(lipoyl)lysine <=> [Dihydrolipoyllysine-residue succinyltransferase] S-succinyldihydrolipoyllysine + CO2 (R01700, EC 1.2.4.2). Catalysed by 2-oxoglutarate dehydrogenase E1 component: 122590593, 122598650, 122600912.
5. [Dihydrolipoyllysine-residue succinyltransferase] S-succinyldihydrolipoyllysine => Succinyl-CoA + Enzyme N6-(dihydrolipoyl)lysine. Succinyl-CoA + Enzyme N6-(dihydrolipoyl)lysine <=> CoA + [Dihydrolipoyllysine-residue succinyltransferase] S-succinyldihydrolipoyllysine (R02570, EC 2.3.1.61). Catalysed by 2-oxoglutarate dehydrogenase E2 component (dihydrolipoamide succinyltransferase): 122592931, 122595894, 122599723.
6. Enzyme N6-(dihydrolipoyl)lysine => Enzyme N6-(lipoyl)lysine. Enzyme N6-(dihydrolipoyl)lysine + NAD+ <=> Enzyme N6-(lipoyl)lysine + NADH + H+ (R07618, EC 1.8.1.4). Catalysed by dihydrolipoyl dehydrogenase: 122578403, 122595555, 122602394, 122610755.
7. Succinyl-CoA <=> Succinate. GTP + Succinate + CoA <=> GDP + Orthophosphate + Succinyl-CoA (R00432, EC 6.2.1.4). Catalysed by succinyl-CoA synthetase alpha subunit: 122579218; succinyl-CoA synthetase beta subunit: 122591080. Alternatively: ITP + Succinate + CoA <=> IDP + Orthophosphate + Succinyl-CoA (R00727, EC 6.2.1.4). Catalysed by succinyl-CoA synthetase alpha subunit: 122579218; succinyl-CoA synthetase beta subunit: 122591080.
8. Succinate <=> Fumarate. Quinone + Succinate <=> Hydroquinone + Fumarate (R02164, EC 1.3.5.1). Catalysed by succinate dehydrogenase (ubiquinone) flavoprotein subunit: 122586810; succinate dehydrogenase (ubiquinone) iron-sulfur subunit: 122580063, 122589138, 122598252; succinate dehydrogenase (ubiquinone) cytochrome b560 subunit: 122607899; succinate dehydrogenase (ubiquinone) subunit 4: 122583901.
9. Fumarate <=> (S)-Malate. (S)-Malate <=> Fumarate + H2O (R01082, EC 4.2.1.2). Catalysed by fumarate hydratase, class II: 122590959.
10. (S)-Malate <=> Oxaloacetate. (S)-Malate + NAD+ <=> Oxaloacetate + NADH + H+ (R00342, EC 1.1.1.37). Catalysed by malate dehydrogenase: 122597992, 122600426; malate dehydrogenase: 122579908, 122586743, 122595213, 122599168, 122600536, 122607443.

Reaction sequence 6
1. Phosphoenolpyruvate => Oxaloacetate. Orthophosphate + Oxaloacetate <=> H2O + Phosphoenolpyruvate + CO2 (R00345, EC 4.1.1.31). Catalysed by phosphoenolpyruvate carboxylase: 122592649, 122596052, 122598452, 122600164, 122600661.
2. Oxaloacetate <=> L-Aspartate. L-Aspartate + 2-Oxoglutarate <=> Oxaloacetate + L-Glutamate (R00355, EC 2.6.1.1). Catalysed by aspartate aminotransferase, cytoplasmic: 122578409, 122595732; aspartate aminotransferase, mitochondrial: 122595458.
3. L-Aspartate <=> Oxaloacetate. Reaction R00355 (122578409, 122595732, 122595458), as in step 2 of reaction sequence 6.
4. Oxaloacetate <=> (S)-Malate. Reaction R00342 (122597992, 122600426, 122579908, 122586743, 122595213, 122599168, 122600536, 122607443), as in step 10 of reaction sequence 5.
5. (S)-Malate <=> Pyruvate. (S)-Malate + NAD+ <=> Pyruvate + CO2 + NADH + H+ (R00214, EC 1.1.1.39). Catalysed by malate dehydrogenase (decarboxylating): 122581759, 122593445, 122593711, 122599291.
6. Pyruvate <=> L-Alanine. L-Alanine + 2-Oxoglutarate <=> Pyruvate + L-Glutamate (R00258, EC 2.6.1.2). Catalysed by alanine transaminase: 122589396, 122595183; glutamate--glyoxylate aminotransferase: 122595142, 122598267.
7. L-Alanine <=> Pyruvate. Reaction R00258 (122589396, 122595183, 122595142, 122598267), as in step 6 of reaction sequence 6.
8. Pyruvate => Phosphoenolpyruvate. ATP + Pyruvate + Orthophosphate <=> AMP + Phosphoenolpyruvate + Diphosphate (R00206, EC 2.7.9.1). Catalysed by pyruvate, orthophosphate dikinase: 122599160.

Reaction sequence 7
1. Acetyl-CoA + Oxaloacetate <=> Citrate. Reaction R00351 (122581292, 122595109, 122609270), as in step 1 of reaction sequence 5.
2. Citrate => cis-Aconitate. Reaction R01325 (122592625, 122599081, 122602001), as in step 2 of reaction sequence 5.
3. cis-Aconitate => Isocitrate. Reaction R01900 (122592625, 122599081, 122602001), as in step 2 of reaction sequence 5.
4. Isocitrate => Glyoxylate. Isocitrate <=> Succinate + Glyoxylate (R00479, EC 4.1.3.1). Catalysed by isocitrate/methylisocitrate lyase: 122584839.
5. Acetyl-CoA + Glyoxylate <=> (S)-Malate. (S)-Malate + CoA <=> Acetyl-CoA + H2O + Glyoxylate (R00472, EC 2.3.3.9). Catalysed by malate synthase: 122580214.
6. (S)-Malate <=> Oxaloacetate. Reaction R00342 (122597992, 122600426, 122579908, 122586743, 122595213, 122599168, 122600536, 122607443), as in step 10 of reaction sequence 5.

Reaction sequence 8
1. Phosphoenolpyruvate => Oxaloacetate. Reaction R00345 (122592649, 122596052, 122598452, 122600164, 122600661), as in step 1 of reaction sequence 6.
2. Oxaloacetate <=> (S)-Malate. (S)-Malate + NADP+ <=> Oxaloacetate + NADPH + H+ (R00343, EC 1.1.1.82). Catalysed by malate dehydrogenase (NADP+): 122600620.
3. (S)-Malate <=> Pyruvate + CO2. (S)-Malate + NADP+ <=> Pyruvate + CO2 + NADPH + H+ (R00216, EC 1.1.1.40). Catalysed by malate dehydrogenase (oxaloacetate-decarboxylating)(NADP+): 122591053, 122607658, 122608653, 122611056.
4. Pyruvate => Phosphoenolpyruvate. Reaction R00206 (122599160), as in step 8 of reaction sequence 6.

Reaction sequence 9
1. Glycine + Lipoylprotein <=> [Protein]-S8-aminomethyldihydrolipoyllysine + CO2 (R03425, EC 1.4.4.2). Catalysed by glycine cleavage system P protein (glycine dehydrogenase): 122578450, 122599260.
2. [Protein]-S8-aminomethyldihydrolipoyllysine + Tetrahydrofolate <=> Dihydrolipoylprotein + 5,10-Methylenetetrahydrofolate + Ammonia (R04125, EC 2.1.2.10). Catalysed by glycine cleavage system T protein (aminomethyltransferase): 122592932.
3. Dihydrolipoylprotein => Lipoylprotein. Dihydrolipoylprotein + NAD+ <=> Lipoylprotein + NADH + H+ (R03815, EC 1.8.1.4). Catalysed by dihydrolipoyl dehydrogenase: 122578403, 122595555, 122602394, 122610755.
4. From the substrate of step 2: Glycine + Tetrahydrofolate => Ammonia + 5,10-Methylenetetrahydrofolate. Reaction R01221 (122578450, 122599260, 122578403, 122595555, 122602394, 122610755, 122592932, 122604964, 122611206), as in step 10 of reaction sequence 2.

Reaction sequence 10
1. 3-Phospho-D-glycerate => 3-Phosphonooxypyruvate. 3-Phospho-D-glycerate + NAD+ <=> 3-Phosphonooxypyruvate + NADH + H+ (R01513, EC 1.1.1.95). Catalysed by D-3-phosphoglycerate dehydrogenase / 2-oxoglutarate reductase: 122592994, 122595435.
2. 3-Phosphonooxypyruvate => O-Phospho-L-serine. O-Phospho-L-serine + 2-Oxoglutarate <=> 3-Phosphonooxypyruvate + L-Glutamate (R04173, EC 2.6.1.52). Catalysed by phosphoserine aminotransferase: 122585623.
3. O-Phospho-L-serine => L-Serine. O-Phospho-L-serine + H2O <=> L-Serine + Orthophosphate (R00582, EC 3.1.3.3). Catalysed by phosphoserine phosphatase: 122589058.

Reaction sequence 11
1. L-Serine => O-Acetyl-L-serine. L-Serine + Acetyl-CoA <=> O-Acetyl-L-serine + CoA (R00586, EC 2.3.1.30). Catalysed by serine O-acetyltransferase: 122578717, 122586832, 122592505, 122596244, 122599732, 122603651.
2. O-Acetyl-L-serine + Hydrogen sulfide => L-Cysteine. O-Acetyl-L-serine + Hydrogen sulfide <=> L-Cysteine + Acetate (R00897, EC 2.5.1.47). Catalysed by cysteine synthase: 122579042, 122586503, 122589714, 122596088, 122598182; L-3-cyanoalanine synthase/ cysteine synthase: 122591207.

Reaction sequence 12 (genes listed for only part of it)
1. Propanoyl-CoA => Propenoyl-CoA. Propanoyl-CoA + Oxygen <=> Propenoyl-CoA + Hydrogen peroxide (R12356, EC 1.3.3.6). Catalysed by acyl-CoA oxidase: 122587181, 122591147, 122592985, 122595919, 122597286, 122600649, 122604346.
2. Propenoyl-CoA => 3-Hydroxypropionyl-CoA. Reaction R03045. No gene is listed for this step.
3. 3-Hydroxypropionyl-CoA => 3-Hydroxypropanoate. 3-Hydroxypropanoate + CoA <=> 3-Hydroxypropionyl-CoA + H2O (R03158, EC 3.1.2.4). Catalysed by 3-hydroxyisobutyryl-CoA hydrolase: 122591153, 122593300, 122597558, 122597619, 122599054, 122600020, 122600062, 122601089, 122601898, 122605251.
4. 3-Hydroxypropanoate => 3-Oxopropanoate. 3-Hydroxypropanoate + NAD+ <=> 3-Oxopropanoate + NADH + H+ (R01608, EC 1.1.1.59). Catalysed by 3-hydroxyisobutyrate/3-hydroxypropionate dehydrogenase: 122582265.
5. 3-Oxopropanoate => Acetyl-CoA. 3-Oxopropanoate + CoA + NAD+ <=> Acetyl-CoA + CO2 + NADH + H+ (R00705, EC 1.2.1.18, 1.2.1.27). Catalysed by malonate-semialdehyde dehydrogenase (acetylating) / methylmalonate-semialdehyde dehydrogenase: 122593035, 122595835. Alternatively: 3-Oxopropanoate + CoA + NADP+ <=> Acetyl-CoA + CO2 + NADPH + H+ (R00706, EC 1.2.1.18). Catalysed by malonate-semialdehyde dehydrogenase (acetylating) / methylmalonate-semialdehyde dehydrogenase: 122593035, 122595835.

Further reactions
* Acetyl-CoA => Malonyl-CoA. ATP + Acetyl-CoA + HCO3- <=> ADP + Orthophosphate + Malonyl-CoA (R00742, EC 6.4.1.2). Catalysed by acetyl-CoA carboxylase, biotin carboxylase subunit: 122595067; acetyl-CoA carboxylase carboxyl transferase subunit alpha: 122607477; acetyl-CoA carboxylase carboxyl transferase subunit beta: 122584315, 122584362, 122594557, accD (54108550); acetyl-CoA carboxylase biotin carboxyl carrier protein: 122587042, 122607369.
* Succinate semialdehyde <=> 4-Hydroxybutanoic acid. 4-Hydroxybutanoic acid + NADP+ <=> Succinate semialdehyde + H+ + NADPH (R09281, EC 1.1.1.-). Catalysed by glyoxylate/succinic semialdehyde reductase: 122581340, 122581341, 122595760.
* Acetoacetyl-CoA <=> Acetyl-CoA. 2 Acetyl-CoA <=> CoA + Acetoacetyl-CoA (R00238, EC 2.3.1.9). Catalysed by acetyl-CoA C-acetyltransferase: 122584190, 122590516, 122595106.
* Acetate => Acetyl-CoA. ATP + Acetate + CoA <=> AMP + Diphosphate + Acetyl-CoA (R00235, EC 6.2.1.1). Catalysed by acetyl-CoA synthetase: 122579659, 122604073; acetate/butyrate---CoA ligase: 122582214.
* Formate + Tetrahydrofolate => 10-Formyltetrahydrofolate. Tetrahydrofolate + Formate + ATP <=> ADP + Orthophosphate + 10-Formyltetrahydrofolate (R00943, EC 6.3.4.3). Catalysed by formate--tetrahydrofolate ligase: 122582057, 122602844.
* 10-Formyltetrahydrofolate => 5,10-Methenyltetrahydrofolate. 5,10-Methenyltetrahydrofolate + H2O <=> 10-Formyltetrahydrofolate + H+ (R01655, EC 3.5.4.9). Catalysed by methylenetetrahydrofolate dehydrogenase (NADP+) / methenyltetrahydrofolate cyclohydrolase: 122582226, 122590871, 122608005.
* 5,10-Methenyltetrahydrofolate => 5,10-Methylenetetrahydrofolate. 5,10-Methylenetetrahydrofolate + NADP+ <=> 5,10-Methenyltetrahydrofolate + NADPH (R01220, EC 1.5.1.5). Catalysed by methylenetetrahydrofolate dehydrogenase (NADP+) / methenyltetrahydrofolate cyclohydrolase: 122582226, 122590871, 122608005.
* 5,10-Methylenetetrahydrofolate => 5-Methyltetrahydrofolate. 5-Methyltetrahydrofolate + NAD+ <=> 5,10-Methylenetetrahydrofolate + NADH + H+ (R07168, EC 1.5.1.54). Catalysed by methylenetetrahydrofolate reductase (NADH): 122590983.
* Oxaloacetate => Phosphoenolpyruvate. ATP + Oxaloacetate <=> ADP + Phosphoenolpyruvate + CO2 (R00341, EC 4.1.1.49). Catalysed by phosphoenolpyruvate carboxykinase (ATP): 122578487, 122603327.
* D-Ribose 5-phosphate <=> 5-Phospho-alpha-D-ribose 1-diphosphate. ATP + D-Ribose 5-phosphate <=> AMP + 5-Phospho-alpha-D-ribose 1-diphosphate (R01049, EC 2.7.6.1). Catalysed by ribose-phosphate pyrophosphokinase: 122578051, 122593926, 122611353.
* 2-Oxoglutarate <=> L-Glutamate. L-Glutamate + NADP+ + H2O <=> 2-Oxoglutarate + Ammonia + NADPH + H+ (R00248, EC 1.4.1.3). Catalysed by glutamate dehydrogenase (NAD(P)+): 122584765, 122585055, 122602850.
* Pyruvate => Acetyl-CoA. Pyruvate + CoA + NAD+ <=> Acetyl-CoA + CO2 + NADH + H+ (R00209, EC 1.2.1.104). Catalysed by pyruvate dehydrogenase E1 component subunit alpha: 122578224, 122606929; pyruvate dehydrogenase E1 component subunit beta: 122580054, 122595211, 122596359, 122603796; dihydrolipoyl dehydrogenase: 122578403, 122595555, 122602394, 122610755; pyruvate dehydrogenase E2 component (dihydrolipoyllysine-residue acetyltransferase): 122584448, 122586980, 122595113, 122601435.
* Butanoyl-CoA => Crotonoyl-CoA. Butanoyl-CoA + FAD <=> FADH2 + Crotonoyl-CoA (R01175, EC 1.3.3.6). Catalysed by acyl-CoA oxidase: 122587181, 122591147, 122592985, 122595919, 122597286, 122600649, 122604346.
* (S)-3-Hydroxybutanoyl-CoA <=> Acetoacetyl-CoA. (S)-3-Hydroxybutanoyl-CoA + NADP+ <=> Acetoacetyl-CoA + NADPH + H+ (R01976, EC 1.1.1.157). Catalysed by 3-hydroxybutyryl-CoA dehydrogenase: 122596484.
* D-Glyceraldehyde 3-phosphate => 3-Phospho-D-glycerate. D-Glyceraldehyde 3-phosphate + NADP+ + H2O <=> 3-Phospho-D-glycerate + NADPH + H+ (R01058, EC 1.2.1.9). Catalysed by glyceraldehyde-3-phosphate dehydrogenase (NADP+): 122599003, 122599992.
* 2-Oxoglutarate => Succinyl-CoA. 2-Oxoglutarate + CoA + NAD+ <=> Succinyl-CoA + CO2 + NADH + H+ (R08549, EC 1.2.1.105). Catalysed by 2-oxoglutarate dehydrogenase E1 component: 122590593, 122598650, 122600912; dihydrolipoyl dehydrogenase: 122578403, 122595555, 122602394, 122610755; 2-oxoglutarate dehydrogenase E2 component (dihydrolipoamide succinyltransferase): 122592931, 122595894, 122599723.
* alpha-D-Glucose 6-phosphate <=> beta-D-Fructose 6-phosphate (R02740, EC 5.3.1.9). Catalysed by glucose-6-phosphate isomerase: 122586708, 122586990.
* L-Serine => Ammonia + Pyruvate. L-Serine <=> Pyruvate + Ammonia (R00220, EC 4.3.1.19). Catalysed by threonine dehydratase: 122582306, 122583673, 122583674, 122602830.
* Formate => CO2. Formate + NAD+ <=> H+ + CO2 + NADH (R00519, EC 1.17.1.9). Catalysed by formate dehydrogenase: 122603095.
* D-Gluconic acid => 6-Phospho-D-gluconate. ATP + D-Gluconic acid <=> ADP + 6-Phospho-D-gluconate (R01737, EC 2.7.1.12). Catalysed by gluconokinase: 122593727.
* Formaldehyde => Formate. S-Formylglutathione + H2O <=> Formate + Glutathione (R00527, EC 3.1.2.12). Catalysed by S-formylglutathione hydrolase: 122592660.
* Formaldehyde => Formate. S-(Hydroxymethyl)glutathione + NAD+ <=> S-Formylglutathione + NADH + H+ (R06983, EC 1.1.1.284). Catalysed by S-(hydroxymethyl)glutathione dehydrogenase / alcohol dehydrogenase: 122584942, 122585588, 122591303, 122609832.
* Formamide => Formate + Ammonia. Formamide + H2O <=> Formate + Ammonia (R00524, EC 3.5.1.49). Catalysed by formamidase: 122605158.

This pathway is Carbon metabolism - Erigeron canadensis (horseweed).
KEGG pathway ecad01200
Class: Pathway map

Carbon metabolism is the most basic aspect of life. This map presents an overall view of central carbon metabolism, where the number of carbons is shown for each compound denoted by a circle, excluding a cofactor (CoA, CoM, THF, or THMPT) that is replaced by an asterisk. The map contains carbon utilization pathways of glycolysis (map00010), pentose phosphate pathway (map00030), and citrate cycle (map00020), and six known carbon fixation pathways (map00710 and map00720) as well as some pathways of methane metabolism (map00680). The six carbon fixation pathways are: (1) reductive pentose phosphate cycle (Calvin cycle) in plants and cyanobacteria that perform oxygenic photosynthesis, (2) reductive citrate cycle in photosynthetic green sulfur bacteria and some chemolithoautotrophs, (3) 3-hydroxypropionate bi-cycle in photosynthetic green nonsulfur bacteria, two variants of 4-hydroxybutyrate pathways in Crenarchaeota called (4) hydroxypropionate-hydroxybutyrate cycle and (5) dicarboxylate-hydroxybutyrate cycle, and (6) reductive acetyl-CoA pathway in methanogenic bacteria.

Modules complete in this genome
* Serine biosynthesis, glycerate-3P => serine (M00020)
* Cysteine biosynthesis, serine => cysteine (M00021)
* Citrate cycle, first carbon oxidation, oxaloacetate => 2-oxoglutarate (M00010)
* Citrate cycle, second carbon oxidation, 2-oxoglutarate => oxaloacetate (M00011)
* Glyoxylate cycle (M00012)
* Glycolysis, core module involving three-carbon compounds (M00002)
* Pentose phosphate pathway (Pentose phosphate cycle) (M00004)
* PRPP biosynthesis, ribose-5P => PRPP (M00005)
* Pentose phosphate pathway, oxidative phase, glucose-6P => ribulose-5P (M00006)
* Glycolysis (Embden-Meyerhof pathway), glucose => pyruvate (M00001)
* Pentose phosphate pathway, non-oxidative phase, fructose-6P => ribose-5P (M00007)
* Citrate cycle (TCA cycle, Krebs cycle) (M00009)
* C4-dicarboxylic acid cycle, phosphoenolpyruvate carboxykinase type (M00170)
* C4-dicarboxylic acid cycle, NAD - malic enzyme type (M00171)
* C4-dicarboxylic acid cycle, NADP - malic enzyme type (M00172)
* Glycine cleavage system (M00621)
* Photorespiration (M00532)
* CAM (Crassulacean acid metabolism), dark (M00168)
* Pyruvate oxidation, pyruvate => acetyl-CoA (M00307)
* Reductive pentose phosphate cycle (Calvin cycle) (M00165)
* CAM (Crassulacean acid metabolism), light (M00169)
